One subsystem of Path2Models BMID000000141639, a genome-scale metabolic model of Sphaerochaeta globosa (strain ATCC BAA-1886 / DSM 22777 / Buddy): 24 reactions and 34 genes.
The model assigns no subsystems; reactions are grouped by the KEGG pathway of their KEGG reaction, so a group may be only a fragment of its pathway. Arrows are two-way because the pipeline did not curate directions.

- D-fructofuranose 1,6-bisphosphate(4-) <=> D-glyceraldehyde 3-phosphate + glycerone phosphate in the intracellular. D-fructose-1,6-bisphosphate D-glyceraldehyde-3-phosphate-lyase (glycerone-phosphate-forming) (EC 4.1.2.13), encoded by SpiBuddy_1890. KEGG R01068, R01070.
- pyruvate + D-glyceraldehyde 3-phosphate <=> 2-dehydro-3-deoxy-6-phosphonato-D-gluconate(3-) in the intracellular. 2-dehydro-3-deoxy-D-gluconate-6-phosphate D-glyceraldehyde-3-phosphate-lyase (EC 4.1.2.-, 4.1.2.14), encoded by SpiBuddy_1717 or SpiBuddy_3021. KEGG R05605.
- H(+) + 2-dehydro-3-deoxy-6-phosphonato-D-gluconate(3-) + ADP <=> ATP + 2-dehydro-3-deoxy-D-gluconate in the intracellular. ATP:2-dehydro-3-deoxy-D-gluconate 6-phosphotransferase (EC 2.7.1.45), encoded by SpiBuddy_0533 or SpiBuddy_1716 or SpiBuddy_3020. KEGG R01541.
- D-glyceraldehyde 3-phosphate + acetaldehyde <=> 2-deoxy-D-ribofuranose 5-phosphate(2-) in the intracellular. 2-deoxy-D-ribose-5-phosphate acetaldehyde-lyase (D-glyceraldehyde-3-phosphate-forming) (EC 4.1.2.4), encoded by SpiBuddy_3029. KEGG R01066.
- H(+) + 2-deoxy-D-ribofuranose 5-phosphate(2-) + ADP <=> ATP + Deoxyribose in the intracellular. R02750 (EC 2.7.1.15), encoded by SpiBuddy_0903. KEGG R02750.
- sedoheptulose 7-phosphate(2-) + D-glyceraldehyde 3-phosphate <=> D-xylulose 5-phosphate(2-) + D-ribose 5-phosphate in the intracellular. Sedoheptulose-7-phosphate:D-glyceraldehyde-3-phosphate glycolaldehyde transferase (EC 2.2.1.1), encoded by SpiBuddy_0052 or SpiBuddy_0514 or SpiBuddy_0515 or SpiBuddy_0713 or SpiBuddy_2266 or SpiBuddy_2267 or SpiBuddy_2663 or SpiBuddy_2969. KEGG R01641.
- H(+) + AMP + 5-phosphoribosyl diphosphate <=> ATP + D-ribose 5-phosphate in the intracellular. ATP:D-ribose-5-phosphate diphosphotransferase (EC 2.7.6.1), encoded by SpiBuddy_2027. KEGG R01049.
- H(+) + ADP + D-ribose 5-phosphate <=> ATP + beta-D-ribose in the intracellular. ATP:D-ribose 5-phosphotransferase (EC 2.7.1.15), encoded by SpiBuddy_0903. KEGG R01051.
- D-ribulose 5-phosphate(2-) <=> D-ribose 5-phosphate in the intracellular. D-ribose-5-phosphate aldose-ketose-isomerase (EC 5.3.1.20, 5.3.1.6), encoded by SpiBuddy_2086 or SpiBuddy_2268. KEGG R01056.
- alpha-D-ribose 1-phosphate(2-) <=> D-ribose 5-phosphate in the intracellular. D-Ribose 1,5-phosphomutase (EC 5.4.2.2, 5.4.2.7), encoded by SpiBuddy_1993. KEGG R01057.
- D-xylulose 5-phosphate(2-) <=> D-ribulose 5-phosphate(2-) in the intracellular. D-Ribulose-5-phosphate 3-epimerase (EC 5.1.3.1), encoded by SpiBuddy_0070 or SpiBuddy_1382. KEGG R01529.
- CO(2) + D-ribulose 5-phosphate(2-) + NADPH <=> 6-phosphonatooxy-D-gluconate + NADP(+) in the intracellular. 6-phospho-D-gluconate:NADP+ 2-oxidoreductase (decarboxylating) (EC 1.1.1.-, 1.1.1.44), encoded by SpiBuddy_0534. KEGG R01528.
- H2O + 6-O-phosphono-D-glucono-1,5-lactone <=> H(+) + 6-phosphonatooxy-D-gluconate in the intracellular. 6-Phospho-D-glucono-1,5-lactone lactonohydrolase (EC 3.1.1.31), encoded by SpiBuddy_1323 or SpiBuddy_1566. KEGG R02035.
- H(+) + 6-O-phosphono-D-glucono-1,5-lactone + NADPH <=> NADP(+) + beta-D-glucose 6-phosphate(2-) in the intracellular. D-glucose-6-phosphate:NADP+ 1-oxidoreductase (EC 1.1.1.49), encoded by SpiBuddy_1322. KEGG R00835, R02736.
- alpha-D-glucose 6-phosphate(2-) <=> beta-D-glucose 6-phosphate(2-) in the intracellular. alpha-D-Glucose 6-phosphate ketol-isomerase (EC 5.1.3.15, 5.3.1.9), encoded by SpiBuddy_0578 or SpiBuddy_2906. KEGG R02739.
- H2O + NADP(+) + D-glyceraldehyde 3-phosphate <=> 2 H(+) + 3-phospho-D-glycerate + NADPH in the intracellular. D-glyceraldehyde 3-phosphate:NADP+ oxidoreductase (EC 1.2.1.9), encoded by SpiBuddy_2787. KEGG R01058.
- D-xylulose 5-phosphate(2-) + D-erythrose 4-phosphate(2-) <=> D-glyceraldehyde 3-phosphate + beta-D-fructofuranose 6-phosphate(2-) in the intracellular. D-Fructose 6-phosphate:D-glyceraldehyde-3-phosphate glycolaldehyde transferase (EC 2.2.1.1), encoded by SpiBuddy_0052 or SpiBuddy_0514 or SpiBuddy_0515 or SpiBuddy_0713 or SpiBuddy_2266 or SpiBuddy_2267 or SpiBuddy_2663 or SpiBuddy_2969. KEGG R01067, R01830.
- D-erythrose 4-phosphate(2-) + beta-D-fructofuranose 6-phosphate(2-) <=> sedoheptulose 7-phosphate(2-) + D-glyceraldehyde 3-phosphate in the intracellular. sedoheptulose-7-phosphate:D-glyceraldehyde-3-phosphate glyceronetransferase (EC 2.2.1.2), encoded by SpiBuddy_0057 or SpiBuddy_0517. KEGG R01827, R08575.
- H(+) + D-fructofuranose 1,6-bisphosphate(4-) + ADP <=> ATP + beta-D-fructofuranose 6-phosphate(2-) in the intracellular. ATP:D-fructose-6-phosphate 1-phosphotransferase (EC 2.7.1.11), encoded by SpiBuddy_0581 or SpiBuddy_2912. KEGG R00756, R04779.
- beta-D-fructofuranose 6-phosphate(2-) <=> alpha-D-glucose 6-phosphate(2-) in the intracellular. alpha-D-Glucose 6-phosphate ketol-isomerase (EC 5.3.1.9), encoded by SpiBuddy_0578 or SpiBuddy_2906. KEGG R02740.
- beta-D-fructofuranose 6-phosphate(2-) <=> D-arabino-hex-3-ulose 6-phosphate(2-) in the intracellular. D-arabino-hex-3-ulose-6-phosphate isomerase (EC 5.3.1.27), encoded by SpiBuddy_2421. KEGG R05339, R09780.
- H2O + D-fructofuranose 1,6-bisphosphate(4-) <=> beta-D-fructofuranose 6-phosphate(2-) + phosphate in the intracellular. D-Fructose-1,6-bisphosphate 1-phosphohydrolase (EC 3.1.3.11), encoded by SpiBuddy_0581 or SpiBuddy_2912. KEGG R00762, R04780.
- H(+) + AMP + D-fructofuranose 1,6-bisphosphate(4-) <=> ADP + beta-D-fructofuranose 6-phosphate(2-) in the intracellular. ADP:D-fructose-6-phosphate 1-phosphotransferase (EC 2.7.1.146), encoded by SpiBuddy_0581 or SpiBuddy_2912. KEGG R05805, R09084.
- H(+) + reduced ferredoxin + D-glycerate <=> oxidized ferredoxin + H2O + D-glyceraldehyde in the intracellular. glyceraldehyde ferredoxin oxidoreductase (EC 1.2.7.5), encoded by SpiBuddy_2787. KEGG R08571.

Subsystem: Pentose phosphate pathway